# Butanoate metabolism - Vibrio parahaemolyticus O1:K33 CDC_K4557
KEGG pathway vpk00650
Organism: Vibrio parahaemolyticus O1:K33 CDC_K4557 (Prokaryotes > Bacteria > other Gammaproteobacteria > Vibrio)
Projected from a reference pathway through KEGG orthologs, so not all of it need apply to this organism.
Class: Metabolism > Carbohydrate metabolism

[GABA (gamma-Aminobutyrate) shunt (module M00027, partly present)]
Step 1: L-Glutamate => 4-Aminobutanoate. Reaction R00261. No gene is listed for this step.
Step 2: 4-Aminobutanoate <=> Succinate semialdehyde. 4-Aminobutanoate + 2-Oxoglutarate <=> Succinate semialdehyde + L-Glutamate (R01648, EC 2.6.1.19). Catalysed by 4-aminobutyrate aminotransferase / (S)-3-amino-2-methylpropionate transaminase / 5-aminovalerate transaminase: M636_13225.
Step 3: Succinate semialdehyde => Succinate. Succinate semialdehyde + NAD+ + H2O <=> Succinate + NADH + H+ (R00713, EC 1.2.1.16). Catalysed by succinate-semialdehyde dehydrogenase / glutarate-semialdehyde dehydrogenase: M636_08715, M636_13220. Alternatively: Succinate semialdehyde + NADP+ + H2O <=> Succinate + NADPH + H+ (R00714, EC 1.2.1.16, 1.2.1.79). Catalysed by succinate-semialdehyde dehydrogenase / glutarate-semialdehyde dehydrogenase: M636_08715, M636_13220.

[Further reactions]
  Acetyl-CoA <=> Acetoacetyl-CoA. 2 Acetyl-CoA <=> CoA + Acetoacetyl-CoA (R00238, EC 2.3.1.9). Catalysed by acetyl-CoA C-acetyltransferase: M636_02315, M636_05000, M636_05415.
  (S)-3-Hydroxy-3-methylglutaryl-CoA => Acetoacetate + Acetyl-CoA. (S)-3-Hydroxy-3-methylglutaryl-CoA <=> Acetyl-CoA + Acetoacetate (R01360, EC 4.1.3.4). Catalysed by hydroxymethylglutaryl-CoA lyase: M636_02290, M636_05030.
  Acetoacetate => Acetoacetyl-CoA. ATP + Acetoacetate + CoA <=> AMP + Diphosphate + Acetoacetyl-CoA (R01357, EC 6.2.1.16). Catalysed by acetoacetyl-CoA synthetase: M636_02100, M636_05170.
  Succinate <=> Fumarate. Quinone + Succinate <=> Hydroquinone + Fumarate (R02164, EC 1.3.5.1). Catalysed by succinate dehydrogenase flavoprotein subunit: sdhA (M636_17560); succinate dehydrogenase iron-sulfur subunit: sdhB (M636_17555); succinate dehydrogenase cytochrome b subunit: sdhC (M636_17570); succinate dehydrogenase membrane anchor subunit: sdhD (M636_17565); succinate dehydrogenase flavoprotein subunit: M636_23225; succinate dehydrogenase iron-sulfur subunit: M636_23220; succinate dehydrogenase subunit C: M636_23215; succinate dehydrogenase subunit D: M636_23210.
  Pyruvate => Acetyl-CoA. Acetyl-CoA + Formate <=> CoA + Pyruvate (R00212, EC 2.3.1.54). Catalysed by formate C-acetyltransferase: M636_16710.
  Pyruvate => (S)-2-Acetolactate. (S)-2-Acetolactate + CO2 <=> 2 Pyruvate (R00226, EC 2.2.1.6). Catalysed by acetolactate synthase I/II/III large subunit: M636_21945, M636_20005; acetolactate synthase I/III small subunit: ilvH (M636_20000); acetolactate synthase II small subunit: M636_21940.
  (R)-Acetoin <=> (R,R)-Butane-2,3-diol. (R,R)-Butane-2,3-diol + NAD+ <=> (R)-Acetoin + NADH + H+ (R02946, EC 1.1.1.4). Catalysed by meso-butanediol dehydrogenase / (S,S)-butanediol dehydrogenase / diacetyl reductase: M636_01195.
  Diacetyl => (R)-Acetoin. (R)-Acetoin + NAD+ <=> Diacetyl + NADH + H+ (R02855, EC 1.1.1.303). Catalysed by meso-butanediol dehydrogenase / (S,S)-butanediol dehydrogenase / diacetyl reductase: M636_01195.
  Diacetyl => (S)-Acetoin. Diacetyl + NADH + H+ <=> (S)-Acetoin + NAD+ (R09078, EC 1.1.1.304). Catalysed by meso-butanediol dehydrogenase / (S,S)-butanediol dehydrogenase / diacetyl reductase: M636_01195.
  (S)-Acetoin <=> (S,S)-Butane-2,3-diol. (S,S)-Butane-2,3-diol + NAD+ <=> (S)-Acetoin + NADH + H+ (R03707, EC 1.1.1.76). Catalysed by meso-butanediol dehydrogenase / (S,S)-butanediol dehydrogenase / diacetyl reductase: M636_01195.
  Butanal => Butanoyl-CoA. Butanal + CoA + NAD+ <=> Butanoyl-CoA + NADH + H+ (R01172, EC 1.2.1.10). Catalysed by acetaldehyde dehydrogenase / alcohol dehydrogenase: M636_11240.
  Crotonoyl-CoA => Butanoyl-CoA. Butanoyl-CoA + NAD+ <=> Crotonoyl-CoA + NADH + H+ (R01171, EC 1.3.1.44). Catalysed by enoyl-[acyl-carrier protein] reductase / trans-2-enoyl-CoA reductase (NAD+): M636_03810, M636_15645.
  Crotonoyl-CoA <=> (S)-3-Hydroxybutanoyl-CoA. (S)-3-Hydroxybutanoyl-CoA <=> Crotonoyl-CoA + H2O (R03026, EC 4.2.1.17). Catalysed by 3-hydroxyacyl-CoA dehydrogenase / enoyl-CoA hydratase / 3-hydroxybutyryl-CoA epimerase: fadJ (M636_10885); 3-hydroxyacyl-CoA dehydrogenase / enoyl-CoA hydratase / 3-hydroxybutyryl-CoA epimerase / enoyl-CoA isomerase: fadB (M636_21700).
  (S)-3-Hydroxybutanoyl-CoA <=> Acetoacetyl-CoA. (S)-3-Hydroxybutanoyl-CoA + NAD+ <=> Acetoacetyl-CoA + NADH + H+ (R01975, EC 1.1.1.35). Catalysed by 3-hydroxyacyl-CoA dehydrogenase / enoyl-CoA hydratase / 3-hydroxybutyryl-CoA epimerase: fadJ; 3-hydroxyacyl-CoA dehydrogenase / enoyl-CoA hydratase / 3-hydroxybutyryl-CoA epimerase / enoyl-CoA isomerase: fadB.
  (S)-3-Hydroxybutanoyl-CoA <=> (R)-3-Hydroxybutanoyl-CoA (R03276, EC 5.1.2.3). Catalysed by 3-hydroxyacyl-CoA dehydrogenase / enoyl-CoA hydratase / 3-hydroxybutyryl-CoA epimerase: fadJ; 3-hydroxyacyl-CoA dehydrogenase / enoyl-CoA hydratase / 3-hydroxybutyryl-CoA epimerase / enoyl-CoA isomerase: fadB.
  (R)-3-Hydroxybutanoyl-CoA <=> Acetoacetyl-CoA. (R)-3-Hydroxybutanoyl-CoA + NADP+ <=> Acetoacetyl-CoA + NADPH + H+ (R01977, EC 1.1.1.36). Catalysed by acetoacetyl-CoA reductase: M636_05420.
  (R)-3-Hydroxybutanoyl-CoA <=> Crotonoyl-CoA. (R)-3-Hydroxybutanoyl-CoA <=> Crotonoyl-CoA + H2O (R03027, EC 4.2.1.55). Catalysed by 3-hydroxybutyryl-CoA dehydratase: M636_20740.
  (R)-3-Hydroxybutanoyl-CoA <=> Poly-beta-hydroxybutyrate. n (R)-3-Hydroxybutanoyl-CoA <=> Poly-beta-hydroxybutyrate + n CoA (R04254, EC 2.3.1.304). Catalysed by poly[(R)-3-hydroxyalkanoate] polymerase subunit PhaC: M636_05405.
  Glutaconyl-1-CoA => Crotonoyl-CoA. Glutaconyl-1-CoA <=> Crotonoyl-CoA + CO2 (R03028, EC 1.3.8.6, 7.2.4.5). Catalysed by carboxybiotin decarboxylase: M636_02820, M636_09240.
  meso-2,3-Butanediol <=> (R)-Acetoin. meso-2,3-Butanediol + NAD+ <=> (R)-Acetoin + NADH + H+ (R10505, EC 1.1.1.-). Catalysed by meso-butanediol dehydrogenase / (S,S)-butanediol dehydrogenase / diacetyl reductase: M636_01195.

[Compounds on the reference map, across all species]
Pyruvate; Acetyl-CoA; L-Glutamate; 2-Oxoglutarate; Succinate; Succinyl-CoA; Fumarate; Methanol; Butanoyl-CoA; Acetoacetate; Acetone; Succinate semialdehyde; Butanoic acid; Acetoacetyl-CoA; 4-Aminobutanoate; (S)-3-Hydroxy-3-methylglutaryl-CoA; (R)-Malate; Diacetyl; (R)-Acetoin; Crotonoyl-CoA; 4-Hydroxybutanoic acid; (R)-3-Hydroxybutanoate; (S)-3-Hydroxybutanoyl-CoA; Maleic acid; Butanal; (S)-Acetoin; Propan-2-ol; Vinylacetyl-CoA; Glutaconyl-1-CoA; Butanoylphosphate; 2-Hydroxyglutarate; (R,R)-Butane-2,3-diol; (S,S)-Butane-2,3-diol; 2-Hydroxyglutaryl-CoA; (R)-3-Hydroxybutanoyl-CoA; (R)-3-((R)-3-Hydroxybutanoyloxy)butanoate; (S)-2-Acetolactate; 1-Butanol; Poly-beta-hydroxybutyrate; 3-Butynoate; 3-Butyn-1-al; 3-Butyn-1-ol; 4-Hydroxybutyryl-CoA; Methyl acetate; meso-2,3-Butanediol; Propane; Butane

[Related pathways]
  Glycolysis / Gluconeogenesis; Citrate cycle (TCA cycle); Alanine, aspartate and glutamate metabolism; Arginine and proline metabolism; Pyruvate metabolism; Vitamin B6 metabolism
